Corynebacterium_SEED_model (zhangxinyuya/iCZ870): Glyoxylate and dicarboxylate metabolism
Organism: an organism or community that the file does not name
9 reactions and 10 genes.
The model file names no subsystems; reactions are grouped by the subsystem or pathway that their identifiers have in BiGG, VMH, KEGG or MetaCyc, so a group may be only a fragment of its pathway.

1. isocitrate glyoxylate lyase succinate forming (rxn00336_c0), EC 4.1.3.1
   Isocitrate <-> Succinate + Glyoxalate  (cytosol_0)
   Genes: fig|6666666.1394842.peg.2359

2. 2 oxoglutarate glyoxylate succinaldehydetransferase decarboxylating (rxn00332_c0), EC 2.2.1.5
   CO2 + 2-Hydroxy-3-oxoadipate <-> 2-Oxoglutarate + Glyoxalate + H+  (cytosol_0)
   Genes: fig|6666666.1394842.peg.543

3. rxn03440 (rxn03440_c0), EC 4.2.1.148
   L-erythro-3-Methylmalyl-CoA <-> H2O + Mesaconyl-CoA  (cytosol_0)
   Genes: fig|6666666.1394842.peg.67

4. hydroxypyruvate aldose ketose isomerase (rxn01015_c0), EC 5.3.1.22
   Hydroxypyruvate <-> Tartronate semialdehyde  (cytosol_0)
   Genes: fig|6666666.1394842.peg.2589 or fig|6666666.1394842.peg.2139

5. 10-Formyltetrahydrofolate amidohydrolase (rxn00691_c0), EC 3.5.1.10
   H2O + 10-Formyltetrahydrofolate -> Formate + H+ + Tetrahydrofolate  (cytosol_0)
   Genes: fig|6666666.1394842.peg.450

6. Formate:NAD+ oxidoreductase (rxn00371_c0), EC 1.17.1.9, 1.2.1.2
   NAD + Formate -> NADH + CO2  (cytosol_0)
   Genes: fig|6666666.1394842.peg.603

7. glycine synthase (rxn00908_c0), EC 1.4.4.2, 1.8.1.4, 2.1.2.10
   NAD + Glycine + Tetrahydrofolate <-> NADH + CO2 + NH3 + 5-10-Methylenetetrahydrofolate  (cytosol_0)
   Genes: fig|6666666.1394842.peg.946

8. 2-Phosphoglycolate phosphohydrolase (rxn00980_c0), EC 3.1.3.18
   H2O + 2-Phosphoglycolate -> Phosphate + Glycolate  (cytosol_0)
   Genes: fig|6666666.1394842.peg.2269

9. hydroxypyruvate carboxy lyase glycolaldehyde forming (rxn01014_c0), EC 4.1.1.40
   H+ + Hydroxypyruvate <-> CO2 + Glycolaldehyde  (cytosol_0)
   Genes: fig|6666666.1394842.peg.2423

Genes: fig|6666666.1394842.peg.2359, fig|6666666.1394842.peg.67, fig|6666666.1394842.peg.2589, fig|6666666.1394842.peg.2139, fig|6666666.1394842.peg.946, fig|6666666.1394842.peg.450, fig|6666666.1394842.peg.603, fig|6666666.1394842.peg.2269, fig|6666666.1394842.peg.543, fig|6666666.1394842.peg.2423